AGORA2 Enterococcus faecalis ERV85: Nucleotide interconversion
Organism: Enterococcus faecalis ERV85
76 reactions and 58 genes.

- 2,3-cyclic UMP(1-) + H2O => 3-UMP(2-) + H+ in the cytosol. 2,3-Cyclic UMP 3-nucleotidohydrolase (EC 3.1.4.16), encoded by HMPREF1342_RS10375 or WP_002415846.1 or HMPREF1342_RS05145. MetaNetX MNXR34.
- 2,3-Cyclic CMP + H2O => 3-cmp + H+ in the cytosol. 2,3-Cyclic CMP 3-nucleotidohydrolase (EC 3.1.4.16), encoded by HMPREF1342_RS10375 or HMPREF1342_RS05145 or WP_002415846.1. MetaNetX MNXR35.
- 2,3-Cyclic AMP + H2O => 3-AMP(2-) + H+ in the cytosol. 2,3-Cyclic AMP 3-nucleotidohydrolase (EC 3.1.4.16), encoded by WP_002415846.1 or HMPREF1342_RS05145 or HMPREF1342_RS10375. MetaNetX MNXR36.
- 2,3-Cyclic GMP + H2O => 3-GMP + H+ in the cytosol. 2,3-Cyclic GMP 3-nucleotidohydrolase (EC 3.1.4.16), encoded by WP_002415846.1 or HMPREF1342_RS05145 or HMPREF1342_RS10375. MetaNetX MNXR37.
- AMP + ATP <=> 2 ADP in the cytosol. Adenylate Kinase (EC 2.7.4.3), encoded by 1134799.3.753_17.peg. Rhea 12976; KEGG R00127; MetaNetX MNXR95450.
- AMP + GTP <=> ADP + GDP in the cytosol. Adentylate Kinase (GTP) (EC 2.7.4.10, 2.7.4.4), encoded by 1134799.3.753_17.peg. MetaNetX MNXR95452.
- ATP => 3,5-cyclic AMP(1-) + Diphosphate in the cytosol. Adenylate Cyclase (EC 4.6.1.1), encoded by (WP_002382554.1 or HMPREF1342_RS05525) or (WP_002382554.1 or HMPREF1342_RS05525). Rhea 15392; KEGG R00089; MetaNetX MNXR95444.
- ADPribose + H2O => AMP + 2 H+ + alpha-D-Ribose 5-phosphate in the cytosol. ADPribose Diphosphatase (EC 3.6.1.13), encoded by WP_002367189.1 or HMPREF1342_RS07300. MetaNetX MNXR95480.
- AMP + H2O => Adenine + alpha-D-Ribose 5-phosphate in the cytosol. AMP nucleosidase (EC 3.2.2.4), encoded by WP_002382658.1. MetaNetX MNXR68363.
- Adenine + H2O + H+ => Hypoxanthine + Ammonium in the cytosol. adenine deaminase (EC 3.5.4.2), encoded by WP_002382191.1 or HMPREF1342_RS09405. Rhea 23691; KEGG R01244; MetaNetX MNXR95443.
- Adenosine + phosphate <=> Adenine + alpha-D-Ribose 1-phosphate in the cytosol. Purine-Nucleoside Phosphorylase (Adenosine) (EC 2.4.2.1), encoded by (HMPREF1342_RS08005 or HMPREF1342_RS08010) or (WP_002359338.1 or WP_002356180.1). Rhea 27645; KEGG R01561; MetaNetX MNXR103343.
- phosphate + xanthosine <=> alpha-D-Ribose 1-phosphate + Xanthine in the cytosol. Purine-Nucleoside Phosphorylase (Xanthosine) (EC 2.4.2.-, 2.4.2.1), encoded by (HMPREF1342_RS08005 or HMPREF1342_RS08010) or (WP_002359338.1 or WP_002356180.1). Rhea 27641; KEGG R02297; MetaNetX MNXR103349.
- H2O + adenosine 3,5-bismonophosphate(4-) => AMP + phosphate in the cytosol. 3, 5-Bisphosphate Nucleotidase (EC 3.1.3.7, 3.1.3.97), no gene assigned. Rhea 10043; KEGG R00188; MetaNetX MNXR96321.
- ATP + Cytidine => ADP + CMP + H+ in the cytosol. ATPcytidine 5-Phosphotransferase (EC 2.7.1.213, 2.7.1.48), encoded by HMPREF1342_RS19465 or WP_002355702.1. Rhea 24677; KEGG R00513; MetaNetX MNXR97041.
- Cytidine + GTP => CMP + GDP + H+ in the cytosol. cytidine kinase (GTP) (EC 2.7.1.213, 2.7.1.48), encoded by HMPREF1342_RS19465 or WP_002355702.1. Rhea 28165; KEGG R00517; MetaNetX MNXR97042.
- ATP + CMP <=> ADP + CDP in the cytosol. Cytidylate Kinase (CMP) (EC 2.7.4.14, 2.7.4.25), encoded by WP_002357612.1 or HMPREF1342_RS15325. Rhea 11603; KEGG R00512; MetaNetX MNXR97047.
- AMP + CTP <=> ADP + CDP in the cytosol. adenylate kinase (CTP), encoded by 1134799.3.753_17.peg.
- ATP + CDP <=> ADP + CTP in the cytosol. Nucleoside-Diphosphate Kinase (ATP:CDP) (EC 2.7.4.6), encoded by HMPREF1342_RS18455 or WP_002383435.1. Rhea 25240; KEGG R00570; MetaNetX MNXR101936.
- CTP + Reduced thioredoxin => dCTP + H2O + Oxidized thioredoxin in the cytosol. ribonucleoside-triphosphate reductase (CTP) (EC 1.17.4.2), encoded by HMPREF1342_RS04885. KEGG R02022; MetaNetX MNXR104076.
- AMP + dCTP <=> ADP + dCDP in the cytosol. adenylate kinase (dCTP), encoded by 1134799.3.753_17.peg.
- ATP + dCMP <=> ADP + dCDP in the cytosol. Cytidylate Kinase (dCMP) (EC 2.7.4.13, 2.7.4.14, 2.7.4.25), encoded by HMPREF1342_RS15325 or WP_002357612.1. Rhea 25097; KEGG R01665; MetaNetX MNXR97053.
- ATP + dCDP <=> ADP + dCTP in the cytosol. Nucleoside-Diphosphate Kinase (ATP:dCDP) (EC 2.7.4.6), encoded by HMPREF1342_RS18455 or WP_002383435.1. Rhea 27681; KEGG R02326; MetaNetX MNXR101939.
- CDP + Reduced thioredoxin => dCDP + H2O + Oxidized thioredoxin in the cytosol. Ribonucleoside-Diphosphate Reductase (CDP) (EC 1.17.4.1), encoded by (HMPREF1342_RS15060 or HMPREF1342_RS18960) and HMPREF1342_RS18970 and HMPREF1342_RS18965. KEGG R02024; MetaNetX MNXR104064.
- ATP + Deoxyuridine => ADP + dUMP + H+ in the cytosol. Deoxyuridine Kinase (ATP:Deoxyuridine) (EC 2.7.1.145, 2.7.1.21), encoded by HMPREF1342_RS06335 or WP_002356618.1. Rhea 28209; KEGG R02099; MetaNetX MNXR97817.
- dUMP + 5,10-Methylenetetrahydrofolate => 7,8-Dihydrofolate + dTMP in the cytosol. Thymidylate Synthase (EC 2.1.1.45), encoded by 1134799.3.2203_20.peg or 1134799.3.2435_20.peg. KEGG R02101; MetaNetX MNXR104889.
- ATP + dTMP => ADP + dTDP in the cytosol. DTMP Kinase (EC 2.7.4.12, 2.7.4.13, 2.7.4.9), encoded by HMPREF1342_RS04835 or WP_002382493.1. Rhea 13520; KEGG R02094; MetaNetX MNXR97804.
- AMP + dTTP <=> ADP + dTDP in the cytosol. adenylate kinase (dTTP), encoded by 1134799.3.753_17.peg.
- ATP + dTDP <=> ADP + dTTP in the cytosol. Nucleoside-Diphosphate Kinase (ATP:dTDP) (EC 2.7.4.6), encoded by HMPREF1342_RS18455 or WP_002383435.1. Rhea 27685; KEGG R02093; MetaNetX MNXR101937.
- ATP + dUMP <=> ADP + dUDP in the cytosol. ATP:dUMP Phosphotransferase (EC 3.2.1.18), encoded by (WP_002367148.1 or HMPREF1342_RS06145 or WP_002354915.1 or HMPREF1342_RS17280) or WP_002382493.1. MetaNetX MNXR70065.
- AMP + dUTP <=> ADP + dUDP in the cytosol. adenylate kinase (dUTP), encoded by 1134799.3.753_17.peg.
- ATP + dUDP <=> ADP + dUTP in the cytosol. Nucleoside-Diphosphate Kinase (ATP:dUDP) (EC 2.7.4.6), encoded by HMPREF1342_RS18455 or WP_002383435.1. Rhea 28585; KEGG R02331; MetaNetX MNXR101938.
- Deoxyuridine + phosphate <=> 2-Deoxy-D-ribose 1-phosphate + uracil in the cytosol. Deoxyuridine Phosphorylase (EC 2.4.2.1, 2.4.2.2, 2.4.2.3, 2.4.2.4), encoded by (HMPREF1342_RS08005 or HMPREF1342_RS08010) or (HMPREF1342_RS08055 or WP_010714988.1) or (WP_002359338.1 or WP_002356180.1). Rhea 22827; KEGG R02484; MetaNetX MNXR97818.
- H2O + Inosine => Hypoxanthine + D-ribose in the cytosol. Inosine hydrolase (EC 3.2.2.8), encoded by HMPREF1342_RS10895 or WP_002415914.1. MetaNetX MNXR69281.
- ATP + GDP <=> ADP + GTP in the cytosol. Nucleoside-Diphosphate Kinase (ATP:GDP) (EC 2.7.4.6), encoded by HMPREF1342_RS18455 or WP_002383435.1. Rhea 27689; KEGG R00330; MetaNetX MNXR96119.
- ATP + dIDP <=> ADP + dITP(4-) in the cytosol. Nucleoside-Diphosphate Kinase (ATP:DIDP) (EC 2.7.4.6), encoded by WP_002383435.1. Rhea 30942; KEGG R03530; MetaNetX MNXR101934.
- ATP + UDP <=> ADP + UTP in the cytosol. Nucleoside-Diphosphate Kinase (ATP:UDP) (EC 2.7.4.6), encoded by 1134799.3.2801_16.peg. Rhea 25101; KEGG R00156; MetaNetX MNXR101935.
- ATP + Ammonium + UTP => ADP + CTP + 2 H+ + phosphate in the cytosol. CTP Synthase (NH3) (EC 6.3.4.2), encoded by HMPREF1342_RS09800. Rhea 16600; KEGG R00571; MetaNetX MNXR96944.
- Cytidine + UTP => CMP + H+ + UDP in the cytosol. UTPcytidine 5-phosphotransferase (EC 2.7.1.48), encoded by HMPREF1342_RS19465 or WP_002355702.1. MetaNetX MNXR73672.
- Reduced thioredoxin + UTP => dUTP + H2O + Oxidized thioredoxin in the cytosol. ribonucleoside-triphosphate reductase (UTP) (EC 1.17.4.2), encoded by HMPREF1342_RS04885. KEGG R02023; MetaNetX MNXR104079.
- AMP + UTP <=> ADP + UDP in the cytosol. Uridine triphosphate:AMP phosphotransferase (EC 2.7.4.10), encoded by 1134799.3.753_17.peg. MetaNetX MNXR73615.
- ATP + Nucleoside phosphate <=> ADP + Nucleoside diphosphate in the cytosol. ATP:nucleoside-phosphate phosphotransferase, encoded by HMPREF1342_RS17280 or WP_002354915.1 or WP_002367148.1 or HMPREF1342_RS06145.
- AMP + H2O => Adenosine + phosphate in the cytosol. 5-Nucleotidase (AMP) (EC 3.1.3.5), encoded by HMPREF1342_RS10375 or WP_002415851.1. Rhea 29378; KEGG R00183; MetaNetX MNXR102037.
- Adenosine + ATP => ADP + AMP + H+ in the cytosol. Adenosine Kinase (EC 2.7.1.20, 2.7.1.74), encoded by HMPREF1342_RS04365 or WP_002390402.1. Rhea 20827; KEGG R00185; MetaNetX MNXR95456.
- ADP + Reduced thioredoxin => dADP + H2O + Oxidized thioredoxin in the cytosol. Ribonucleoside-Diphosphate Reductase (ADP) (EC 1.17.4.1), encoded by HMPREF1342_RS18970 and (HMPREF1342_RS18960 or HMPREF1342_RS15060) and HMPREF1342_RS18965. KEGG R02017; MetaNetX MNXR104060.
- AMP + dATP <=> ADP + dADP in the cytosol. adenylate kinase (dATP), encoded by 1134799.3.753_17.peg.
- dATP + GMP <=> dADP + GDP in the cytosol. guanylate kinase (GMPdATP) (EC 2.7.4.8), encoded by HMPREF1342_RS06145 or WP_002367148.1 or HMPREF1342_RS17280 or WP_002354915.1. MetaNetX MNXR69139.
- ATP + dADP <=> ADP + dATP in the cytosol. Nucleoside-Diphosphate Kinase (ATP:dADP) (EC 2.7.4.6), encoded by HMPREF1342_RS18455 or WP_002383435.1. Rhea 27677; KEGG R01137; MetaNetX MNXR101940.
- ATP + dAMP(2-) <=> ADP + dADP in the cytosol. ATP:AMP Phosphotransferase Ec:2.7.4.11, encoded by WP_002356223.1 or HMPREF1342_RS07820. MetaNetX MNXR68634.
- GDP + Reduced thioredoxin => dGDP + H2O + Oxidized thioredoxin in the cytosol. Ribonucleoside-Diphosphate Reductase (GDP) (EC 1.17.4.1), encoded by HMPREF1342_RS18965 and HMPREF1342_RS18970 and (HMPREF1342_RS18960 or HMPREF1342_RS15060). KEGG R02019; MetaNetX MNXR104062.
- AMP + dGTP <=> ADP + dGDP in the cytosol. adenylate kinase (dGTP), encoded by 1134799.3.753_17.peg.
- ATP + dGMP <=> ADP + dGDP in the cytosol. Deoxyguanylate Kinase (dGMP:ATP) (EC 2.7.4.12, 2.7.4.13, 2.7.4.8), encoded by (HMPREF1342_RS17280 or WP_002354915.1 or HMPREF1342_RS06145 or WP_002367148.1) or (WP_002354915.1 or HMPREF1342_RS17280 or HMPREF1342_RS06145 or WP_002367148.1). Rhea 12700; KEGG R02090; MetaNetX MNXR97320.
- ATP + dGDP <=> ADP + dGTP in the cytosol. Nucleoside-Diphosphate Kinase (ATP:dGDP) (EC 2.7.4.6), encoded by HMPREF1342_RS18455 or WP_002383435.1. Rhea 27693; KEGG R01857; MetaNetX MNXR96118.
- dGTP + H2O => Deoxyguanosine + triphosphate(5-) in the cytosol. Nucleoside triphosphate tripolyhydrolase (EC 3.1.5.1), encoded by WP_002357101.1. MetaNetX MNXR69563.
- ATP + Deoxyguanosine => ADP + dGMP + H+ in the cytosol. ATP:Deoxyguanosine 5-Phosphotransferase (EC 2.7.1.113), encoded by ((WP_002355594.1 or HMPREF1342_RS13490) and HMPREF1342_RS13490) or HMPREF1342_RS13490. MetaNetX MNXR1527.
- dGMP + H2O => Deoxyguanosine + phosphate in the cytosol. 5-Nucleotidase (dGMP) (EC 3.1.3.5, 3.1.3.89), encoded by WP_002415851.1 or HMPREF1342_RS10375. Rhea 29382; KEGG R01968; MetaNetX MNXR102038.
- AMP + triphosphate(5-) <=> ADP + Diphosphate in the cytosol. adenylate kinase (Inorganic triphosphate) (EC 2.7.4.3), encoded by WP_002356223.1 or HMPREF1342_RS07820. MetaNetX MNXR480.
- Reduced thioredoxin + UDP => dUDP + H2O + Oxidized thioredoxin in the cytosol. Ribonucleoside-Diphosphate Reductase (UDP) (EC 1.17.4.1), encoded by HMPREF1342_RS18965 and (HMPREF1342_RS15060 or HMPREF1342_RS18960) and HMPREF1342_RS18970. KEGG R02018; MetaNetX MNXR104066.
- ATP + Reduced thioredoxin => dATP + H2O + Oxidized thioredoxin in the cytosol. ribonucleoside-triphosphate reductase (ATP) (EC 1.17.4.2), encoded by HMPREF1342_RS04885. KEGG R02014; MetaNetX MNXR104070.
- GTP + Reduced thioredoxin => dGTP + H2O + Oxidized thioredoxin in the cytosol. ribonucleoside-triphosphate reductase (GTP) (EC 1.17.4.2), encoded by HMPREF1342_RS04885. KEGG R02020; MetaNetX MNXR104073.
- ATP + H+ + sulfate => 5-adenylyl sulfate(2-) + Diphosphate in the cytosol. Sulfate Adenylyltransferase (EC 2.7.7.4), encoded by 1134799.3.946_11.peg. KEGG R00529; MetaNetX MNXR104240.
- ATP + Thymidine => ADP + dTMP + H+ in the cytosol. Thymidine Kinase (ATP:Thymidine) (EC 2.7.1.145, 2.7.1.21), encoded by HMPREF1342_RS06335 or WP_002356618.1. KEGG R01567; MetaNetX MNXR104885.
- ATP + UMP <=> ADP + UDP in the cytosol. UMP Kinase (EC 2.7.4.14, 2.7.4.22, 2.7.4.4), encoded by (HMPREF1342_RS07820 or WP_002356223.1) or (HMPREF1342_RS17280 or WP_002354915.1 or WP_002367148.1 or HMPREF1342_RS06145). KEGG R00158; MetaNetX MNXR105118.
- L-aspartate + GTP + IMP => N6-(1,2-Dicarboxyethyl)-AMP + GDP + 2 H+ + phosphate in the cytosol. Adenylosuccinate Synthase (EC 6.3.4.4), encoded by 1134799.3.1553.peg. Rhea 15756; KEGG R01135; MetaNetX MNXR95495.
- Cytidine + ITP(3-) => CMP + H+ + IDP(3-) in the cytosol. ITPcytidine 5-phosphotransferase (EC 2.7.4.14), encoded by WP_002357612.1 or HMPREF1342_RS15325. MetaNetX MNXR73711.
- ATP + IDP(3-) <=> ADP + ITP(3-) in the cytosol. Nucleoside-Diphosphate Kinase (ATP:IDP) (EC 2.7.4.6), encoded by HMPREF1342_RS18455 or WP_002383435.1. Rhea 30350; KEGG R00722; MetaNetX MNXR101941.
- 2-deoxyadenosine + H2O + H+ => Deoxyinosine + Ammonium in the cytosol. Deoxyadenosine Deaminase (EC 3.5.4.4), encoded by WP_002356163.1 or HMPREF1342_RS08065. Rhea 28193; KEGG R02556; MetaNetX MNXR97076.
- ATP + 2-deoxyadenosine => ADP + dAMP(2-) + H+ in the cytosol. Deoxyadenosine Kinase (EC 2.7.1.145, 2.7.1.74, 2.7.1.76), encoded by HMPREF1342_RS13490 and (WP_002355594.1 or HMPREF1342_RS13490). Rhea 23455; KEGG R02089; MetaNetX MNXR97079.
- dAMP(2-) + H2O => 2-deoxyadenosine + phosphate in the cytosol. 5-Nucleotidase (dAMP) (EC 3.1.3.5, 3.1.3.89), encoded by HMPREF1342_RS10375 or WP_002415851.1. Rhea 29374; KEGG R02088; MetaNetX MNXR102036.
- ATP + GMP <=> ADP + GDP in the cytosol. Guanylate Kinase (GMP:ATP) (EC 2.7.4.8), encoded by (WP_002354915.1 or HMPREF1342_RS17280 or WP_002367148.1 or HMPREF1342_RS06145) or (HMPREF1342_RS06145 or WP_002367148.1 or WP_002354915.1 or HMPREF1342_RS17280). Rhea 20783; KEGG R00332; MetaNetX MNXR100144.
- GMP + 2 H+ + NADPH => IMP + NADP+ + Ammonium in the cytosol. GMP Reductase (EC 1.7.1.7), encoded by 1134799.3.1702.peg. Rhea 17188; KEGG R01134; MetaNetX MNXR100382.
- H2O + IMP + NAD+ => H+ + NADH + Xanthosine 5-phosphate in the cytosol. IMP Dehydrogenase (EC 1.1.1.205), encoded by 1134799.3.1356_19.peg or 1134799.3.808_19.peg. Rhea 11711; KEGG R01130; MetaNetX MNXR100830.
- ATP + L-glutamine + H2O + Xanthosine 5-phosphate => AMP + L-glutamate + GMP + 2 H+ + Diphosphate in the cytosol. GMP Synthase (EC 6.3.5.2), encoded by 1134799.3.1585_17.peg. Rhea 11683; KEGG R01231; MetaNetX MNXR100384.
- GMP + H2O => Guanosine + phosphate in the cytosol. 5-Nucleotidase (GMP) (EC 3.1.3.5), encoded by WP_002415851.1 or HMPREF1342_RS10375. Rhea 27717; KEGG R01227; MetaNetX MNXR100381.
- Guanosine + H2O => Guanine + D-ribose in the cytosol. Guanosine ribohydrolase (EC 3.2.2.1), encoded by HMPREF1342_RS10895. MetaNetX MNXR69180.
- H2O + Xanthosine 5-phosphate => phosphate + xanthosine in the cytosol. 5-Nucleotidase (XMP) (EC 3.1.3.5), encoded by HMPREF1342_RS10375 or WP_002415851.1. Rhea 28533; KEGG R02719; MetaNetX MNXR102029.
- H2O + xanthosine => D-ribose + Xanthine in the cytosol. Xanthosine hydrolase (EC 3.2.2.8), encoded by HMPREF1342_RS10895. MetaNetX MNXR70077.

Genes: HMPREF1342_RS10375, WP_002415846.1, HMPREF1342_RS05145, WP_002382191.1, HMPREF1342_RS09405, 1134799.3.753_17.peg, WP_002356223.1, HMPREF1342_RS07820, WP_002382554.1, HMPREF1342_RS05525, HMPREF1342_RS04365, WP_002390402.1, WP_002367189.1, HMPREF1342_RS07300, 1134799.3.1553.peg, WP_002382658.1, HMPREF1342_RS09800, HMPREF1342_RS19465, WP_002355702.1, WP_002357612.1, HMPREF1342_RS15325, WP_002356163.1, HMPREF1342_RS08065, HMPREF1342_RS13490, WP_002355594.1, HMPREF1342_RS17280, WP_002354915.1, HMPREF1342_RS06145, WP_002367148.1, HMPREF1342_RS04835, WP_002382493.1, HMPREF1342_RS06335, WP_002356618.1, HMPREF1342_RS08005, HMPREF1342_RS08010, HMPREF1342_RS08055, WP_010714988.1, WP_002359338.1, WP_002356180.1, 1134799.3.1702.peg, 1134799.3.1585_17.peg, HMPREF1342_RS10895, 1134799.3.1356_19.peg, 1134799.3.808_19.peg, WP_002415914.1, HMPREF1342_RS18455, WP_002383435.1, 1134799.3.2801_16.peg, WP_002415851.1, WP_002357101.1, HMPREF1342_RS18970, HMPREF1342_RS18960, HMPREF1342_RS15060, HMPREF1342_RS18965, HMPREF1342_RS04885, 1134799.3.946_11.peg, 1134799.3.2203_20.peg, 1134799.3.2435_20.peg